One subsystem of 283166.5 (emmamglass/PATHGENN), a genome-scale metabolic model of Bartonella henselae str. Houston-1: 10 reactions and 11 genes.
The model file names no subsystems; reactions are grouped by the subsystem or pathway that their identifiers have in BiGG, VMH, KEGG or MetaCyc, so a group may be only a fragment of its pathway.
The model names genes by KEGG entries, such as bhe:BH06330. These are probably homologs, not this organism's own genes.

1. Udp-2,3-Bis(3-Hydroxytetradecanoyl)Glucosamine:2,3-Bis-(3-Hydroxytetradecanoyl)-Alpha-D-Glucosaminyl-1-Phosphate 2,3-Bis(3-Hydroxytetradecanoyl)-Glucosaminyltransferase, EC 2.4.1.182
   UDP-2,3-bis(3-hydroxytetradecanoyl)glucosamine + Lipid X <=> Lipid A disaccharide + UDP  (cytosol)
   Genes: bhe:BH06330 or hmc:HYPMC_2860

2. Lipid-A 4'-Kinase, EC 2.7.1.130
   Lipid A disaccharide + ATP <=> Lipid IV(A) + ADP + H+  (cytosol)
   Genes: vei:Veis_4893 or bhe:BH02670

3. Cmp-3-Deoxy-D-Manno-Oct-2-Ulosonate:Lipid Iva 3-Deoxy-D-Manno-Oct-2-Ulosonate Transferase, EC 2.4.99.12
   CMP-KDO + Lipid IV(A) <=> KDO-lipid IV(A) + CMP + H+  (cytosol)
   Genes: bhe:BH02660

4. Cmp-3-Deoxy-D-Manno-Oct-2-Ulosonate:(Kdo)-Lipid Iva 3-Deoxy-D-Manno-Oct-2-Ulosonate Transferase, EC 2.4.99.13
   CMP-KDO + KDO-lipid IV(A) <=> kdo2-lipid iva + CMP + H+  (cytosol)
   Genes: bhe:BH02660

5. LAUROYLACYLTRAN-RXN, EC 2.3.1.-, 2.3.1.241
   kdo2-lipid iva + Dodecanoyl-ACP <=> Lauroyl-KDO2-lipid IV(A) + ACP  (cytosol)
   Genes: bhn:PRJBM_00731

6. (3R)-3-Hydroxymyristoyl-[Acyl-Carrier Protein]:Udp-3-O-[(3R)-3-Hydroxymyristoyl]-Alpha-D-Glucosamine N-Acetyltransferase, EC 2.3.1.191
   UDP-2,3-bis(3-hydroxytetradecanoyl)glucosamine + ACP <=> UDP-3-O-(beta-hydroxymyristoyl)-D-glucosamine + HMA  (cytosol)
   Genes: bhe:BH06290

7. LpxC deacetylase, EC 3.5.1.108
   H2O + UDP-3-O-(beta-hydroxymyristoyl)-N-acetylglucosamine <=> Acetate + UDP-3-O-(beta-hydroxymyristoyl)-D-glucosamine  (cytosol)
   Genes: bhe:BH11170

8. (R)-3-Hydroxytetradecanoly-[Acyl-Carrier-Protein]:Udp-N-Acetyl-Glucosamine 3-O-(3-Hydroxytetradecanoyl)Transferase, EC 2.3.1.129
   UDP-N-acetylglucosamine + H+ + HMA <=> UDP-3-O-(beta-hydroxymyristoyl)-N-acetylglucosamine + ACP  (cytosol)
   Genes: bhe:BH06310

9. 2-Dehydro-3-deoxy-D-octonate-8-phosphate, EC 2.5.1.55, 4.1.2.16
   D-Arabinose5-phosphate + H2O + Phosphoenolpyruvate => 3-Deoxy-D-manno-octulosonate8-phosphate + Phosphate  (cytosol)
   Genes: bhe:BH05710

10. CTP:3-deoxy-D-manno-octulosonate cytidylyltransferase, EC 2.7.7.38
   KDO + CTP => CMP-KDO + PPi + H+  (cytosol)
   Genes: bhe:BH02360

Genes: vei:Veis_4893, bhe:BH02670, bhe:BH06330, hmc:HYPMC_2860, bhn:PRJBM_00731, bhe:BH05710, bhe:BH06290, bhe:BH06310, bhe:BH02660, bhe:BH11170, bhe:BH02360

Subsystem: Lipopolysaccharide biosynthesis